# Carbon metabolism - Streptomyces rutgersensis
KEGG pathway srug01200
Organism: Streptomyces rutgersensis (Prokaryotes > Bacteria > Actinomycetota > Streptomyces)
Derived from the reference map by orthology, which does not show that the pathway is active here.
Class: Pathway map

Pentose phosphate pathway (Pentose phosphate cycle) (module M00004, complete in this genome):
(1) beta-D-Glucose 6-phosphate => D-Glucono-1,5-lactone 6-phosphate. beta-D-Glucose 6-phosphate + NADP+ <=> D-Glucono-1,5-lactone 6-phosphate + NADPH + H+ (R02736, EC 1.1.1.363, 1.1.1.49). Catalysed by glucose-6-phosphate 1-dehydrogenase: F0345_05475, zwf (F0345_26510). Alternatively: beta-D-Glucose 6-phosphate + NAD+ <=> D-Glucono-1,5-lactone 6-phosphate + NADH + H+ (R10907, EC 1.1.1.363). Catalysed by glucose-6-phosphate 1-dehydrogenase: F0345_05475, zwf.
(2) D-Glucono-1,5-lactone 6-phosphate => 6-Phospho-D-gluconate. D-Glucono-1,5-lactone 6-phosphate + H2O <=> 6-Phospho-D-gluconate (R02035, EC 3.1.1.31). Catalysed by 6-phosphogluconolactonase: pgl (F0345_05485).
(3) 6-Phospho-D-gluconate => D-Ribulose 5-phosphate. 6-Phospho-D-gluconate + NADP+ <=> D-Ribulose 5-phosphate + CO2 + NADPH + H+ (R01528, EC 1.1.1.44). Catalysed by 6-phosphogluconate dehydrogenase: gndA (F0345_02295), gnd (F0345_14130). Alternatively: 6-Phospho-D-gluconate + NAD+ <=> D-Ribulose 5-phosphate + CO2 + NADH + H+ (R10221, EC 1.1.1.343). Catalysed by 6-phosphogluconate dehydrogenase: gndA, gnd.
(4) D-Ribulose 5-phosphate <=> D-Xylulose 5-phosphate (R01529, EC 5.1.3.1). Catalysed by ribulose-phosphate 3-epimerase: rpe (F0345_03350).
(5) From the product of step 3: D-Ribulose 5-phosphate <=> D-Ribose 5-phosphate. D-Ribose 5-phosphate <=> D-Ribulose 5-phosphate (R01056, EC 5.3.1.6). Catalysed by ribose 5-phosphate isomerase B: F0345_08330.
(6) D-Ribose 5-phosphate + D-Xylulose 5-phosphate <=> Sedoheptulose 7-phosphate + D-Glyceraldehyde 3-phosphate. Sedoheptulose 7-phosphate + D-Glyceraldehyde 3-phosphate <=> D-Ribose 5-phosphate + D-Xylulose 5-phosphate (R01641, EC 2.2.1.1). Catalysed by transketolase: F0345_05465, F0345_25915.
(7) Sedoheptulose 7-phosphate + D-Glyceraldehyde 3-phosphate <=> D-Erythrose 4-phosphate + D-Fructose 6-phosphate (R08575, EC 2.2.1.2). Catalysed by transaldolase: tal (F0345_05470).
(8) D-Erythrose 4-phosphate + D-Xylulose 5-phosphate <=> D-Fructose 6-phosphate + D-Glyceraldehyde 3-phosphate. D-Fructose 6-phosphate + D-Glyceraldehyde 3-phosphate <=> D-Erythrose 4-phosphate + D-Xylulose 5-phosphate (R01067, EC 2.2.1.1). Catalysed by transketolase: F0345_05465, F0345_25915.
(9) D-Fructose 6-phosphate <=> alpha-D-Glucose 6-phosphate. alpha-D-Glucose 6-phosphate <=> D-Fructose 6-phosphate (R13199, EC 5.3.1.9). Catalysed by glucose-6-phosphate isomerase: F0345_05490.
(10) alpha-D-Glucose 6-phosphate <=> beta-D-Glucose 6-phosphate (R02739, EC 5.3.1.9). Catalysed by glucose-6-phosphate isomerase: F0345_05490.

Glycolysis (Embden-Meyerhof pathway), glucose => pyruvate (module M00001, complete in this genome):
(1) alpha-D-Glucose => alpha-D-Glucose 6-phosphate. ATP + alpha-D-Glucose <=> ADP + alpha-D-Glucose 6-phosphate (R01786, EC 2.7.1.2). Catalysed by glucokinase: F0345_01795, F0345_06330, F0345_16325, F0345_24730, F0345_26720. Alternatively: Polyphosphate + alpha-D-Glucose <=> Polyphosphate + alpha-D-Glucose 6-phosphate (R02189, EC 2.7.1.63). Catalysed by polyphosphate glucokinase: F0345_09115.
(2) alpha-D-Glucose 6-phosphate <=> D-Fructose 6-phosphate. Reaction R13199 (F0345_05490), as in step 9 of module M00004.
(3) D-Fructose 6-phosphate => D-Fructose 1,6-bisphosphate. ATP + D-Fructose 6-phosphate <=> ADP + D-Fructose 1,6-bisphosphate (R00756, EC 2.7.1.11). Catalysed by ATP-dependent phosphofructokinase / diphosphate-dependent phosphofructokinase: F0345_02465, F0345_21100.
(4) D-Fructose 1,6-bisphosphate <=> Glycerone phosphate + D-Glyceraldehyde 3-phosphate (R01068, EC 4.1.2.13). Catalysed by fructose-bisphosphate aldolase, class II: fbaA (F0345_13295), F0345_16310.
(5) Glycerone phosphate <=> D-Glyceraldehyde 3-phosphate. D-Glyceraldehyde 3-phosphate <=> Glycerone phosphate (R01015, EC 5.3.1.1). Catalysed by triosephosphate isomerase (TIM): F0345_05505.
(6) D-Glyceraldehyde 3-phosphate <=> 3-Phospho-D-glyceroyl phosphate. D-Glyceraldehyde 3-phosphate + Orthophosphate + NAD+ <=> 3-Phospho-D-glyceroyl phosphate + NADH + H+ (R01061, EC 1.2.1.12). Catalysed by glyceraldehyde 3-phosphate dehydrogenase (phosphorylating): gap (F0345_05515), gap (F0345_10590), F0345_23200.
(7) 3-Phospho-D-glyceroyl phosphate <=> 3-Phospho-D-glycerate. ATP + 3-Phospho-D-glycerate <=> ADP + 3-Phospho-D-glyceroyl phosphate (R01512, EC 2.7.2.3). Catalysed by phosphoglycerate kinase: pgk (F0345_05510).
(8) 3-Phospho-D-glycerate <=> 2-Phospho-D-glycerate. 2-Phospho-D-glycerate <=> 3-Phospho-D-glycerate (R01518, EC 5.4.2.11). Catalysed by 2,3-bisphosphoglycerate-dependent phosphoglycerate mutase: F0345_15845.
(9) 2-Phospho-D-glycerate <=> Phosphoenolpyruvate. 2-Phospho-D-glycerate <=> Phosphoenolpyruvate + H2O (R00658, EC 4.2.1.11). Catalysed by enolase 1/2/3: F0345_18190.
(10) Phosphoenolpyruvate => Pyruvate. ATP + Pyruvate <=> ADP + Phosphoenolpyruvate (R00200, EC 2.7.1.40). Catalysed by pyruvate kinase: pyk (F0345_05765), pyk (F0345_21085).

Citrate cycle (TCA cycle, Krebs cycle) (module M00009, complete in this genome):
(1) Acetyl-CoA + Oxaloacetate <=> Citrate. Citrate + CoA <=> Acetyl-CoA + H2O + Oxaloacetate (R00351, EC 2.3.3.1). Catalysed by citrate synthase: F0345_08810, F0345_16910.
(2) Citrate => Isocitrate. Citrate <=> cis-Aconitate + H2O (R01325, EC 4.2.1.3). Catalysed by aconitate hydratase A / 2-methylisocitrate dehydratase: acnA (F0345_23780). Then: Isocitrate <=> cis-Aconitate + H2O (R01900, EC 4.2.1.3). Catalysed by aconitate hydratase A / 2-methylisocitrate dehydratase: acnA. Alternatively: Citrate <=> Isocitrate (R01324, EC 4.2.1.3). Catalysed by aconitate hydratase A / 2-methylisocitrate dehydratase: acnA.
(3) Isocitrate => 2-Oxoglutarate. Isocitrate + NADP+ <=> Oxalosuccinate + NADPH + H+ (R01899, EC 1.1.1.42). Catalysed by isocitrate dehydrogenase: F0345_03975. Then: Oxalosuccinate <=> 2-Oxoglutarate + CO2 (R00268, EC 1.1.1.42). Catalysed by isocitrate dehydrogenase: F0345_03975. Alternatively: Isocitrate + NADP+ <=> 2-Oxoglutarate + CO2 + NADPH + H+ (R00267, EC 1.1.1.42). Catalysed by isocitrate dehydrogenase: F0345_03975.
(4) 2-Oxoglutarate + Enzyme N6-(lipoyl)lysine => [Dihydrolipoyllysine-residue succinyltransferase] S-succinyldihydrolipoyllysine. 2-Oxoglutarate + Thiamin diphosphate <=> 3-Carboxy-1-hydroxypropyl-ThPP + CO2 (R00621, EC 1.2.4.2). Catalysed by multifunctional 2-oxoglutarate metabolism enzyme: F0345_20465. Then: 3-Carboxy-1-hydroxypropyl-ThPP + Enzyme N6-(lipoyl)lysine <=> [Dihydrolipoyllysine-residue succinyltransferase] S-succinyldihydrolipoyllysine + Thiamin diphosphate (R03316, EC 1.2.4.2). Catalysed by multifunctional 2-oxoglutarate metabolism enzyme: F0345_20465. Alternatively: 2-Oxoglutarate + Enzyme N6-(lipoyl)lysine <=> [Dihydrolipoyllysine-residue succinyltransferase] S-succinyldihydrolipoyllysine + CO2 (R01700, EC 1.2.4.2). Catalysed by multifunctional 2-oxoglutarate metabolism enzyme: F0345_20465.
(5) [Dihydrolipoyllysine-residue succinyltransferase] S-succinyldihydrolipoyllysine => Succinyl-CoA + Enzyme N6-(dihydrolipoyl)lysine. Succinyl-CoA + Enzyme N6-(dihydrolipoyl)lysine <=> CoA + [Dihydrolipoyllysine-residue succinyltransferase] S-succinyldihydrolipoyllysine (R02570, EC 2.3.1.61). Catalysed by multifunctional 2-oxoglutarate metabolism enzyme: F0345_20465.
(6) Enzyme N6-(dihydrolipoyl)lysine => Enzyme N6-(lipoyl)lysine. Enzyme N6-(dihydrolipoyl)lysine + NAD+ <=> Enzyme N6-(lipoyl)lysine + NADH + H+ (R07618, EC 1.8.1.4). Catalysed by dihydrolipoyl dehydrogenase: lpdA (F0345_06575), lpdA (F0345_24305).
Alternative to steps 4-5: 2-Oxoglutarate <=> Succinyl-CoA. 2 Reduced ferredoxin + Succinyl-CoA + CO2 + 2 H+ <=> 2 Oxidized ferredoxin + 2-Oxoglutarate + CoA (R01197, EC 1.2.7.11, 1.2.7.3). Catalysed by 2-oxoglutarate/2-oxoacid ferredoxin oxidoreductase subunit alpha: F0345_11065; 2-oxoglutarate/2-oxoacid ferredoxin oxidoreductase subunit beta: F0345_11070.
(7) Succinyl-CoA <=> Succinate. ATP + Succinate + CoA <=> ADP + Orthophosphate + Succinyl-CoA (R00405, EC 6.2.1.5). Catalysed by succinyl-CoA synthetase alpha subunit: sucD (F0345_10210); succinyl-CoA synthetase beta subunit: sucC (F0345_10215).
(8) Succinate <=> Fumarate. Quinone + Succinate <=> Hydroquinone + Fumarate (R02164, EC 1.3.5.1). Catalysed by succinate dehydrogenase flavoprotein subunit: sdhA (F0345_02180), F0345_09930; succinate dehydrogenase iron-sulfur subunit: F0345_02175, sdhB (F0345_09935); succinate dehydrogenase cytochrome b subunit: F0345_02185, sdhC (F0345_09920); succinate dehydrogenase membrane anchor subunit: F0345_09925.
(9) Fumarate <=> (S)-Malate. (S)-Malate <=> Fumarate + H2O (R01082, EC 4.2.1.2). Catalysed by fumarate hydratase, class I: F0345_09170; fumarate hydratase, class II: F0345_09185.
(10) (S)-Malate <=> Oxaloacetate. (S)-Malate + NAD+ <=> Oxaloacetate + NADH + H+ (R00342, EC 1.1.1.37). Catalysed by malate dehydrogenase: F0345_10150.

Glycine cleavage system (module M00621, complete in this genome):
(1) Glycine + Lipoylprotein <=> [Protein]-S8-aminomethyldihydrolipoyllysine + CO2 (R03425, EC 1.4.4.2). Catalysed by glycine cleavage system P protein (glycine dehydrogenase): gcvP (F0345_02960).
(2) [Protein]-S8-aminomethyldihydrolipoyllysine + Tetrahydrofolate <=> Dihydrolipoylprotein + 5,10-Methylenetetrahydrofolate + Ammonia (R04125, EC 2.1.2.10). Catalysed by glycine cleavage system T protein (aminomethyltransferase): gcvT (F0345_21295).
(3) Dihydrolipoylprotein => Lipoylprotein. Dihydrolipoylprotein + NAD+ <=> Lipoylprotein + NADH + H+ (R03815, EC 1.8.1.4). Catalysed by dihydrolipoyl dehydrogenase: lpdA.
(4) From the substrate of step 2: Glycine + Tetrahydrofolate => Ammonia + 5,10-Methylenetetrahydrofolate. Glycine + Tetrahydrofolate + NAD+ <=> 5,10-Methylenetetrahydrofolate + Ammonia + CO2 + NADH + H+ (R01221, EC 1.4.1.27). Catalysed by glycine cleavage system P protein (glycine dehydrogenase): gcvP; dihydrolipoyl dehydrogenase: lpdA; glycine cleavage system T protein (aminomethyltransferase): gcvT; glycine cleavage system H protein: gcvH (F0345_21290).

Serine biosynthesis, glycerate-3P => serine (module M00020, complete in this genome):
(1) 3-Phospho-D-glycerate => 3-Phosphonooxypyruvate. 3-Phospho-D-glycerate + NAD+ <=> 3-Phosphonooxypyruvate + NADH + H+ (R01513, EC 1.1.1.95). Catalysed by D-3-phosphoglycerate dehydrogenase / 2-oxoglutarate reductase: F0345_21485.
(2) 3-Phosphonooxypyruvate => O-Phospho-L-serine. O-Phospho-L-serine + 2-Oxoglutarate <=> 3-Phosphonooxypyruvate + L-Glutamate (R04173, EC 2.6.1.52). Catalysed by phosphoserine aminotransferase: serC (F0345_16795).
(3) O-Phospho-L-serine => L-Serine. O-Phospho-L-serine + H2O <=> L-Serine + Orthophosphate (R00582, EC 3.1.3.3). Catalysed by phosphoserine phosphatase: serB (F0345_05080).

Propanoyl-CoA metabolism, propanoyl-CoA => succinyl-CoA (module M00741, complete in this genome):
(1) Propanoyl-CoA => (S)-Methylmalonyl-CoA. ATP + Propanoyl-CoA + HCO3- <=> ADP + Orthophosphate + (S)-Methylmalonyl-CoA (R01859, EC 6.4.1.3). Catalysed by acetyl-CoA/propionyl-CoA/long-chain acyl-CoA carboxylase, biotin carboxylase, biotin carboxyl carrier protein: F0345_09640; propionyl-CoA/long-chain acyl-CoA carboxylase carboxyl transferase subunit: F0345_09615; acyl-CoA carboxylase epsilon subunit: F0345_09620.
(2) (S)-Methylmalonyl-CoA => (R)-Methylmalonyl-CoA. (R)-Methylmalonyl-CoA <=> (S)-Methylmalonyl-CoA (R02765, EC 5.1.99.1). Catalysed by methylmalonyl-CoA/ethylmalonyl-CoA epimerase: mce (F0345_20885).
(3) (R)-Methylmalonyl-CoA <=> Succinyl-CoA (R00833, EC 5.4.99.2). Catalysed by methylmalonyl-CoA mutase: F0345_06755, scpA (F0345_06760).

Phosphate acetyltransferase-acetate kinase pathway, acetyl-CoA => acetate (module M00579, complete in this genome):
(1) Acetyl-CoA <=> Acetyl phosphate. Acetyl-CoA + Orthophosphate <=> CoA + Acetyl phosphate (R00230, EC 2.3.1.8). Catalysed by phosphate acetyltransferase: F0345_21095.
(2) Acetyl phosphate <=> Acetate. ATP + Acetate <=> ADP + Acetyl phosphate (R00315, EC 2.7.2.1). Catalysed by acetate kinase: F0345_21090.

Reductive pentose phosphate cycle (Calvin cycle) (module M00165, partly present):
(1) CO2 + D-Ribulose 1,5-bisphosphate => 3-Phospho-D-glycerate. Reaction R00024. No gene is listed for this step.
(2) 3-Phospho-D-glycerate <=> 3-Phospho-D-glyceroyl phosphate. Reaction R01512 (pgk), as in step 7 of module M00001.
(3) 3-Phospho-D-glyceroyl phosphate <=> D-Glyceraldehyde 3-phosphate. Reaction R01061 (gap, F0345_23200), as in step 6 of module M00001.
(4) D-Glyceraldehyde 3-phosphate <=> Glycerone phosphate. Reaction R01015 (F0345_05505), as in step 5 of module M00001.
(5) D-Glyceraldehyde 3-phosphate + Glycerone phosphate <=> D-Fructose 1,6-bisphosphate. Reaction R01068 (fbaA, F0345_16310), as in step 4 of module M00001.
(6) D-Fructose 1,6-bisphosphate => D-Fructose 6-phosphate. D-Fructose 1,6-bisphosphate + H2O <=> D-Fructose 6-phosphate + Orthophosphate (R00762, EC 3.1.3.11). Catalysed by fructose-1,6-bisphosphatase II: glpX (F0345_09150).
(7) D-Fructose 6-phosphate + D-Glyceraldehyde 3-phosphate <=> D-Erythrose 4-phosphate + D-Xylulose 5-phosphate. Reaction R01067 (F0345_05465, F0345_25915), as in step 8 of module M00004.
(8) D-Erythrose 4-phosphate + Glycerone phosphate => Sedoheptulose 1,7-bisphosphate. Sedoheptulose 1,7-bisphosphate <=> Glycerone phosphate + D-Erythrose 4-phosphate (R01829, EC 4.1.2.13). Catalysed by fructose-bisphosphate aldolase, class II: fbaA, F0345_16310.
(9) From the product of step 7: D-Erythrose 4-phosphate + D-Fructose 6-phosphate <=> Sedoheptulose 7-phosphate + D-Glyceraldehyde 3-phosphate. Reaction R08575 (tal), as in step 7 of module M00004.
(10) From the product of step 8: Sedoheptulose 1,7-bisphosphate => Sedoheptulose 7-phosphate. Reaction R01845. No gene is listed for this step.
(11) Sedoheptulose 7-phosphate + D-Glyceraldehyde 3-phosphate <=> D-Ribose 5-phosphate + D-Xylulose 5-phosphate. Reaction R01641 (F0345_05465, F0345_25915), as in step 6 of module M00004.
(12) D-Ribose 5-phosphate <=> D-Ribulose 5-phosphate. Reaction R01056 (F0345_08330), as in step 5 of module M00004.
(13) From the product of step 11: D-Xylulose 5-phosphate <=> D-Ribulose 5-phosphate. Reaction R01529 (rpe), as in step 4 of module M00004.
(14) D-Ribulose 5-phosphate => D-Ribulose 1,5-bisphosphate. Reaction R01523. No gene is listed for this step.

Reductive citrate cycle (Arnon-Buchanan cycle) (module M00173, partly present):
(1) Acetyl-CoA <=> Pyruvate. 2 Reduced ferredoxin + Acetyl-CoA + CO2 + 2 H+ <=> 2 Oxidized ferredoxin + Pyruvate + CoA (R01196, EC 1.2.7.11). Catalysed by 2-oxoglutarate/2-oxoacid ferredoxin oxidoreductase subunit alpha: F0345_11065; 2-oxoglutarate/2-oxoacid ferredoxin oxidoreductase subunit beta: F0345_11070.
(2) Pyruvate => Phosphoenolpyruvate. ATP + Pyruvate + Orthophosphate <=> AMP + Phosphoenolpyruvate + Diphosphate (R00206, EC 2.7.9.1). Catalysed by pyruvate, orthophosphate dikinase: F0345_07755.
(3) Phosphoenolpyruvate => Oxaloacetate. Orthophosphate + Oxaloacetate <=> H2O + Phosphoenolpyruvate + CO2 (R00345, EC 4.1.1.31). Catalysed by phosphoenolpyruvate carboxylase: F0345_17935.
(4) Oxaloacetate <=> (S)-Malate. Reaction R00342 (F0345_10150), as in step 10 of module M00009.
(5) (S)-Malate <=> Fumarate. Reaction R01082 (F0345_09170, F0345_09185), as in step 9 of module M00009.
(6) Fumarate <=> Succinate. Reaction R02164 (sdhA, F0345_09930, F0345_02175, sdhB, F0345_02185, sdhC, F0345_09925), as in step 8 of module M00009.
(7) Succinate <=> Succinyl-CoA. Reaction R00405 (sucD, sucC), as in step 7 of module M00009.
(8) Succinyl-CoA <=> 2-Oxoglutarate. Reaction R01197 (F0345_11065, F0345_11070), as in the alternative to steps 4-5 of module M00009.
(9) 2-Oxoglutarate <=> Isocitrate. Reaction R00267 (F0345_03975), as in step 3 of module M00009.
(10) Isocitrate => cis-Aconitate. Reaction R01900 (acnA), as in step 2 of module M00009.
(11) cis-Aconitate => Citrate. Reaction R01325 (acnA), as in step 2 of module M00009.
(12) Citrate => (3S)-Citryl-CoA. Reaction R01322. No gene is listed for this step.
(13) (3S)-Citryl-CoA => Oxaloacetate + Acetyl-CoA. Reaction R00354. No gene is listed for this step.

Further reactions:
Acetyl-CoA => Malonyl-CoA. ATP + Acetyl-CoA + HCO3- <=> ADP + Orthophosphate + Malonyl-CoA (R00742, EC 6.4.1.2). Catalysed by acetyl-CoA/propionyl-CoA/long-chain acyl-CoA carboxylase, biotin carboxylase, biotin carboxyl carrier protein: F0345_09640.
3-Hydroxypropionyl-CoA => Propenoyl-CoA. 3-Hydroxypropionyl-CoA <=> Propenoyl-CoA + H2O (R03045, EC 4.2.1.17). Catalysed by 3-hydroxyacyl-CoA dehydrogenase / enoyl-CoA hydratase / 3-hydroxybutyryl-CoA epimerase: F0345_25690.
Crotonoyl-CoA <=> (S)-3-Hydroxybutanoyl-CoA. (S)-3-Hydroxybutanoyl-CoA <=> Crotonoyl-CoA + H2O (R03026, EC 4.2.1.17). Catalysed by 3-hydroxyacyl-CoA dehydrogenase / enoyl-CoA hydratase / 3-hydroxybutyryl-CoA epimerase: F0345_25690.
(S)-3-Hydroxybutanoyl-CoA <=> Acetoacetyl-CoA. (S)-3-Hydroxybutanoyl-CoA + NAD+ <=> Acetoacetyl-CoA + NADH + H+ (R01975, EC 1.1.1.35). Catalysed by 3-hydroxyacyl-CoA dehydrogenase / enoyl-CoA hydratase / 3-hydroxybutyryl-CoA epimerase: F0345_25690.
Acetoacetyl-CoA <=> Acetyl-CoA. 2 Acetyl-CoA <=> CoA + Acetoacetyl-CoA (R00238, EC 2.3.1.16, 2.3.1.9). Catalysed by acetyl-CoA C-acetyltransferase: F0345_00640, F0345_00780, F0345_11425, F0345_18280, F0345_20890, F0345_25685, F0345_26035.
Crotonoyl-CoA => (2S)-Ethylmalonyl-CoA. (2S)-Ethylmalonyl-CoA + NADP+ <=> Crotonoyl-CoA + CO2 + NADPH + H+ (R09291, EC 1.3.1.85). Catalysed by crotonyl-CoA carboxylase/reductase: ccrA (F0345_01225).
(2S)-Ethylmalonyl-CoA <=> (2R)-Ethylmalonyl-CoA (R09979, EC 5.1.99.1). Catalysed by methylmalonyl-CoA/ethylmalonyl-CoA epimerase: mce.
(2R)-Ethylmalonyl-CoA <=> (2S)-Methylsuccinyl-CoA (R09292, EC 5.4.99.63). Catalysed by ethylmalonyl-CoA mutase: F0345_25090.
Hydrogen peroxide => Oxygen. 2 Hydrogen peroxide <=> Oxygen + 2 H2O (R00009, EC 1.11.1.6). Catalysed by catalase: F0345_07585, F0345_18560, F0345_20125, F0345_24460, F0345_26150.
Glycine => L-Serine. 5,10-Methylenetetrahydrofolate + Glycine + H2O <=> Tetrahydrofolate + L-Serine (R00945, EC 2.1.2.1). Catalysed by glycine hydroxymethyltransferase: F0345_21285.
(S)-Malate <=> Pyruvate. (S)-Malate + NAD+ <=> Pyruvate + CO2 + NADH + H+ (R00214, EC 1.1.1.38). Catalysed by malate dehydrogenase (oxaloacetate-decarboxylating): F0345_18990, F0345_20390.
Acetate => Acetyl-CoA. ATP + Acetate + CoA <=> AMP + Diphosphate + Acetyl-CoA (R00235, EC 6.2.1.1). Catalysed by acetyl-CoA synthetase: acs (F0345_12770), F0345_24435.
10-Formyltetrahydrofolate => 5,10-Methenyltetrahydrofolate. 5,10-Methenyltetrahydrofolate + H2O <=> 10-Formyltetrahydrofolate + H+ (R01655, EC 3.5.4.9). Catalysed by methylenetetrahydrofolate dehydrogenase (NADP+) / methenyltetrahydrofolate cyclohydrolase: F0345_10175.
5,10-Methenyltetrahydrofolate => 5,10-Methylenetetrahydrofolate. 5,10-Methylenetetrahydrofolate + NADP+ <=> 5,10-Methenyltetrahydrofolate + NADPH (R01220, EC 1.5.1.5). Catalysed by methylenetetrahydrofolate dehydrogenase (NADP+) / methenyltetrahydrofolate cyclohydrolase: F0345_10175.
5,10-Methylenetetrahydrofolate => 5-Methyltetrahydrofolate. 5-Methyltetrahydrofolate + NAD+ <=> 5,10-Methylenetetrahydrofolate + NADH + H+ (R07168, EC 1.5.1.54). Catalysed by methylenetetrahydrofolate reductase (NADH): metF (F0345_06220).
Propanoyl-CoA => Propenoyl-CoA. Propanoyl-CoA + Oxygen <=> Propenoyl-CoA + Hydrogen peroxide (R12356, EC 1.3.3.6). Catalysed by acyl-CoA oxidase: F0345_01860, F0345_16595.
3-Oxopropanoate => Acetyl-CoA. 3-Oxopropanoate + CoA + NAD+ <=> Acetyl-CoA + CO2 + NADH + H+ (R00705, EC 1.2.1.18, 1.2.1.27). Catalysed by malonate-semialdehyde dehydrogenase (acetylating) / methylmalonate-semialdehyde dehydrogenase: mmsA (F0345_08760).
3-Oxopropanoate => Acetyl-CoA. 3-Oxopropanoate + CoA + NADP+ <=> Acetyl-CoA + CO2 + NADPH + H+ (R00706, EC 1.2.1.18). Catalysed by malonate-semialdehyde dehydrogenase (acetylating) / methylmalonate-semialdehyde dehydrogenase: mmsA.
2-Dehydro-3-deoxy-6-phospho-D-gluconate <=> D-Glyceraldehyde 3-phosphate + Pyruvate (R05605, EC 4.1.2.14). Catalysed by 2-dehydro-3-deoxyphosphogluconate aldolase / (4S)-4-hydroxy-2-oxoglutarate aldolase: eda (F0345_07145).
O-Acetyl-L-serine + Hydrogen sulfide => L-Cysteine. O-Acetyl-L-serine + Hydrogen sulfide <=> L-Cysteine + Acetate (R00897, EC 2.5.1.47). Catalysed by cysteine synthase: F0345_26785.
D-Ribose 5-phosphate <=> 5-Phospho-alpha-D-ribose 1-diphosphate. ATP + D-Ribose 5-phosphate <=> AMP + 5-Phospho-alpha-D-ribose 1-diphosphate (R01049, EC 2.7.6.1). Catalysed by ribose-phosphate pyrophosphokinase: F0345_17960.
(Z)-But-2-ene-1,2,3-tricarboxylate <=> (2S,3R)-3-Hydroxybutane-1,2,3-tricarboxylate. (2S,3R)-3-Hydroxybutane-1,2,3-tricarboxylate <=> (Z)-But-2-ene-1,2,3-tricarboxylate + H2O (R04425, EC 4.2.1.99). Catalysed by aconitate hydratase A / 2-methylisocitrate dehydratase: acnA.
Pyruvate => Acetyl-CoA. Pyruvate + CoA + NAD+ <=> Acetyl-CoA + CO2 + NADH + H+ (R00209, EC 1.2.1.104). Catalysed by pyruvate dehydrogenase E1 component: aceE (F0345_06590), aceE (F0345_07420), F0345_23565; dihydrolipoyl dehydrogenase: lpdA; pyruvate dehydrogenase E2 component (dihydrolipoyllysine-residue acetyltransferase): sucB (F0345_06580).
Butanoyl-CoA => Crotonoyl-CoA. Butanoyl-CoA + FAD <=> FADH2 + Crotonoyl-CoA (R01175, EC 1.3.3.6). Catalysed by acyl-CoA oxidase: F0345_01860, F0345_16595.
Crotonoyl-CoA => Butanoyl-CoA. Butanoyl-CoA + NADP+ <=> Crotonoyl-CoA + NADPH + H+ (R09738, EC 1.3.1.86). Catalysed by crotonyl-CoA reductase: ccrA (F0345_25095).
(S)-3-Hydroxybutanoyl-CoA <=> Acetoacetyl-CoA. (S)-3-Hydroxybutanoyl-CoA + NADP+ <=> Acetoacetyl-CoA + NADPH + H+ (R01976, EC 1.1.1.157). Catalysed by 3-hydroxybutyryl-CoA dehydrogenase: F0345_00965, F0345_04015, F0345_17420, F0345_20815, F0345_25105, F0345_26015.
2-Oxoglutarate => Succinyl-CoA. 2-Oxoglutarate + CoA + NAD+ <=> Succinyl-CoA + CO2 + NADH + H+ (R08549, EC 1.2.1.105). Catalysed by dihydrolipoyl dehydrogenase: lpdA; multifunctional 2-oxoglutarate metabolism enzyme: F0345_20465.
alpha-D-Glucose 6-phosphate <=> beta-D-Fructose 6-phosphate (R02740, EC 5.3.1.9). Catalysed by glucose-6-phosphate isomerase: F0345_05490.
L-Serine => Ammonia + Pyruvate. L-Serine <=> Pyruvate + Ammonia (R00220, EC 4.3.1.17, 4.3.1.19). Catalysed by L-serine dehydratase: F0345_21280; threonine dehydratase: F0345_09540, F0345_15455.
Formate => CO2. Formate + NAD+ <=> H+ + CO2 + NADH (R00519, EC 1.17.1.9). Catalysed by formate dehydrogenase major subunit: F0345_07605; formate dehydrogenase iron-sulfur subunit: F0345_07610.
D-Gluconic acid => 6-Phospho-D-gluconate. ATP + D-Gluconic acid <=> ADP + 6-Phospho-D-gluconate (R01737, EC 2.7.1.12). Catalysed by gluconokinase: F0345_04490.
Formaldehyde => Formate. Formaldehyde + NAD+ + H2O <=> Formate + NADH + H+ (R00604, EC 1.2.1.46). Catalysed by glutathione-independent formaldehyde dehydrogenase: F0345_01055.
Formaldehyde => Formate. S-(Hydroxymethyl)glutathione + NAD+ <=> S-Formylglutathione + NADH + H+ (R06983, EC 1.1.1.284). Catalysed by S-(hydroxymethyl)glutathione dehydrogenase / alcohol dehydrogenase: F0345_04625.

Modules complete in this genome:
Serine biosynthesis, glycerate-3P => serine (M00020)
Citrate cycle, first carbon oxidation, oxaloacetate => 2-oxoglutarate (M00010)
Citrate cycle, second carbon oxidation, 2-oxoglutarate => oxaloacetate (M00011)
Glycolysis, core module involving three-carbon compounds (M00002)
Pentose phosphate pathway (Pentose phosphate cycle) (M00004)
PRPP biosynthesis, ribose-5P => PRPP (M00005)
Pentose phosphate pathway, oxidative phase, glucose-6P => ribulose-5P (M00006)
Glycolysis (Embden-Meyerhof pathway), glucose => pyruvate (M00001)
Pentose phosphate pathway, non-oxidative phase, fructose-6P => ribose-5P (M00007)
Citrate cycle (TCA cycle, Krebs cycle) (M00009)
Propanoyl-CoA metabolism, propanoyl-CoA => succinyl-CoA (M00741)
Glycine cleavage system (M00621)
Phosphate acetyltransferase-acetate kinase pathway, acetyl-CoA => acetate (M00579)
CAM (Crassulacean acid metabolism), dark (M00168)
Pyruvate oxidation, pyruvate => acetyl-CoA (M00307)
